Purine and Pyrimidine Biosynthesis in an organism or community that the file does not name
Subsystem of SRR9222150.asm1 (Gibbons-Lab/2021_microbiome_course_data), a genome-scale metabolic model of an organism or community that the file does not name. It holds 28 reactions and 32 genes.
The model file names no subsystems; reactions are grouped by the subsystem or pathway that their identifiers have in BiGG, VMH, KEGG or MetaCyc, so a group may be only a fragment of its pathway.

1. Adenylosuccinate synthase, EC 6.3.4.4
   L-Aspartate + GTP + IMP → N6-(1,2-Dicarboxyethyl)-AMP + GDP + 2 H+ + Phosphate  (cytosol)
   Genes: k141_231_64

2. Adenylsuccinate lyase, EC 4.3.2.2
   N6-(1,2-Dicarboxyethyl)-AMP ⇌ AMP + Fumarate  (cytosol)
   Genes: k141_231_120

3. Adenylosuccinate lyase, EC 4.3.2.2
   (S)-2-[5-Amino-1-(5-phospho-D-ribosyl)imidazole-4-carboxamido]succinate ⇌ 5-Amino-1-(5-Phospho-D-ribosyl)imidazole-4-carboxamide + Fumarate  (cytosol)
   Genes: k141_231_120

4. Phosphoribosylaminoimidazolecarboxamide formyltransferase, EC 2.1.2.3
   10-Formyltetrahydrofolate + 5-Amino-1-(5-Phospho-D-ribosyl)imidazole-4-carboxamide ⇌ 5-Formamido-1-(5-phospho-D-ribosyl)imidazole-4-carboxamide + 5,6,7,8-Tetrahydrofolate  (cytosol)
   Genes: k141_137_19

5. IMP cyclohydrolase, EC 2.1.2.3, 3.5.4.10
   H2O + IMP ⇌ 5-Formamido-1-(5-phospho-D-ribosyl)imidazole-4-carboxamide  (cytosol)
   Genes: k141_137_19

6. Phosphoribosylglycinamide formyltransferase, EC 2.1.2.2
   10-Formyltetrahydrofolate + N1-(5-Phospho-D-ribosyl)glycinamide ⇌ N2-Formyl-N1-(5-phospho-D-ribosyl)glycinamide + H+ + 5,6,7,8-Tetrahydrofolate  (cytosol)
   Genes: k141_114_60 or k141_204_29 or k141_24_41

7. Phosphoribosylformylglycinamidine synthase, EC 6.3.5.3
   ATP + N2-Formyl-N1-(5-phospho-D-ribosyl)glycinamide + L-Glutamine + H2O → ADP + 2-(Formamido)-N1-(5-phospho-D-ribosyl)acetamidine + L-Glutamate + 2 H+ + Phosphate  (cytosol)
   Genes: k141_109_83

8. Phosphoribosylaminoimidazole synthase, EC 6.3.3.1
   ATP + 2-(Formamido)-N1-(5-phospho-D-ribosyl)acetamidine → ADP + 5-amino-1-(5-phospho-D-ribosyl)imidazole + H+ + Phosphate  (cytosol)
   Genes: k141_114_60

9. Phosphoribosylaminoimidazole carboxylase, EC 6.3.4.18
   5-amino-1-(5-phospho-D-ribosyl)imidazole + ATP + Bicarbonate → 5-phosphoribosyl-5-carboxyaminoimidazole + ADP + H+ + Phosphate  (cytosol)
   Genes: k141_24_41 or k141_66_39

10. Phosphoribosylaminoimidazole carboxylase (mutase rxn), EC 5.4.99.18
   5-amino-1-(5-phospho-D-ribosyl)imidazole-4-carboxylate ⇌ 5-phosphoribosyl-5-carboxyaminoimidazole  (cytosol)
   Genes: k141_66_39

11. Fumarate dependent DHORD, EC 1.3.98.1
   (S)-Dihydroorotate + Fumarate → Orotate + Succinate  (cytosol)
   Genes: k141_131_148 or k141_27_4

12. Orotate phosphoribosyltransferase, EC 2.4.2.10
   Orotidine 5'-phosphate + Diphosphate ⇌ Orotate + 5-Phospho-alpha-D-ribose 1-diphosphate  (cytosol)
   Genes: k141_231_159

13. Glutamine phosphoribosyldiphosphate amidotransferase, EC 2.4.2.14
   L-Glutamine + H2O + 5-Phospho-alpha-D-ribose 1-diphosphate → L-Glutamate + Diphosphate + 5-Phospho-beta-D-ribosylamine  (cytosol)
   Genes: k141_40_37 or k141_72_42

14. Phosphoribosylglycinamide synthase, EC 6.3.4.13
   ATP + Glycine + 5-Phospho-beta-D-ribosylamine ⇌ ADP + N1-(5-Phospho-D-ribosyl)glycinamide + H+ + Phosphate  (cytosol)
   Genes: k141_114_60

15. GAR transformylase-T, EC 2.1.2.-
   ATP + Formate + N1-(5-Phospho-D-ribosyl)glycinamide → ADP + N2-Formyl-N1-(5-phospho-D-ribosyl)glycinamide + H+ + Phosphate  (cytosol)
   Genes: k141_24_41

16. Aspartate carbamoyltransferase, EC 2.1.3.2
   L-Aspartate + Carbamoyl phosphate → N-Carbamoyl-L-aspartate + H+ + Phosphate  (cytosol)
   Genes: k141_40_35 or k141_54_52 or (k141_220_59 and k141_54_52) or (k141_54_52 and k141_54_53)

17. Dihydroorotase, EC 3.5.2.3
   (S)-Dihydroorotate + H2O ⇌ N-Carbamoyl-L-aspartate + H+  (cytosol)
   Genes: k141_220_59 or k141_40_35 or k141_90_94

18. CTP synthase (glutamine), EC 6.3.4.2
   ATP + L-Glutamine + H2O + UTP → ADP + CTP + L-Glutamate + 2 H+ + Phosphate  (cytosol)
   Genes: k141_27_28

19. Dihydoorotic acid dehydrogenase (quinone8)
   (S)-Dihydroorotate + Ubiquinone-8 → Orotate + Ubiquinol-8  (cytosol)
   Genes: k141_131_149 or k141_251_52 or (k141_131_148 and k141_131_149) or (k141_131_149 and k141_27_4)

20. Dihydroorotic acid (menaquinone-8)
   (S)-Dihydroorotate + Menaquinone 8 → Menaquinol 8 + Orotate  (cytosol)
   Genes: k141_251_52 or (k141_131_148 and k141_131_149)

21. Dihydoorotic acid dehydrogenase  irreversible, EC 1.3.99.11
   (S)-Dihydroorotate + O2 → Hydrogen peroxide + Orotate  (cytosol)
   Genes: k141_131_148

22. IMP dehydrogenase, EC 1.1.1.205
   H2O + IMP + NAD+ → H+ + NADH + Xanthosine 5'-phosphate  (cytosol)
   Genes: k141_134_57 or k141_70_104

23. GMP synthase, EC 6.3.5.2
   ATP + Ammonium + Xanthosine 5'-phosphate → AMP + GMP + 2 H+ + Diphosphate  (cytosol)
   Genes: k141_137_80 or k141_137_81 or k141_24_69

24. Guanylate kinase  GMPdATP, EC 2.7.4.8
   DATP + GMP ⇌ DADP + GDP  (cytosol)
   Genes: k141_90_17

25. GMP synthase, EC 6.3.5.2
   ATP + L-Glutamine + H2O + Xanthosine 5'-phosphate → AMP + L-Glutamate + GMP + 2 H+ + Diphosphate  (cytosol)
   Genes: k141_137_80 or k141_137_81 or k141_24_69

26. Orotidine-5'-phosphate decarboxylase, EC 4.1.1.23
   H+ + Orotidine 5'-phosphate → CO2 + UMP  (cytosol)
   Genes: k141_146_309

27. Phosphoribosylaminoimidazolesuccinocarboxamide synthase, EC 6.3.2.6
   5-amino-1-(5-phospho-D-ribosyl)imidazole-4-carboxylate + L-Aspartate + ATP → (S)-2-[5-Amino-1-(5-phospho-D-ribosyl)imidazole-4-carboxamido]succinate + ADP + H+ + Phosphate  (cytosol)
   Genes: k141_199_93

28. YUMP synthetase
   Alpha-D-Ribose 5-phosphate + Uracil ⇌ H2O + Pseudouridine 5 phosphate  (cytosol)
   Genes: k141_134_43 or (k141_125_34 and k141_231_118)

Genes: k141_231_120, k141_231_64, k141_137_19, k141_24_41, k141_66_39, k141_40_35, k141_54_52, k141_220_59, k141_54_53, k141_27_28, k141_131_149, k141_251_52, k141_131_148, k141_27_4, k141_90_94, k141_114_60, k141_204_29, k141_90_17, k141_40_37, k141_72_42, k141_137_80, k141_137_81, k141_24_69, k141_134_57, k141_70_104, k141_146_309, k141_231_159, k141_199_93, k141_109_83, k141_134_43, k141_125_34, k141_231_118